Lactobacillus acidophilus CFH (Tjmoutinho/Lactobacillus): genome-scale metabolic model of Lactobacillus acidophilus CFH
File 1421011.3.xml in the GitHub repository Tjmoutinho/Lactobacillus.

The model has 756 reactions, 821 metabolites and 282 genes. Metabolites by compartment: cytosol 726, extracellular 95.
The model file names no subsystems; reactions are grouped by the subsystem or pathway that their identifiers have in BiGG, VMH, KEGG or MetaCyc, so a group may be only a fragment of its pathway.

Subsystems (reactions, genes):
- Reactions with no subsystem: 212, 120
- Transport: 99, 48
- Exchange and demand reactions: 96, 0
- Pyrimidine metabolism: 27, 21
- Purine metabolism: 26, 18
- Porphyrin and chlorophyll metabolism: 23, 1
- Glycolysis / Gluconeogenesis: 13, 17
- Galactose metabolism: 12, 8
- Amino sugar and nucleotide sugar metabolism: 12, 6
- Pentose phosphate pathway: 12, 14
- Glycine, serine and threonine metabolism: 9, 9
- Terpenoid backbone biosynthesis: 9, 6
- Alanine, aspartate and glutamate metabolism: 8, 7
- Starch and sucrose metabolism: 7, 7
- Pantothenate and CoA biosynthesis: 7, 2
- One carbon pool by folate: 7, 4
- Pyruvate metabolism: 7, 6
- Ubiquinone and other terpenoid-quinone biosynthesis: 7, 2
- Fatty acid elongation: 6, 1
- Anthocyanin biosynthesis: 6, 1
- Pentose and glucuronate interconversions: 6, 7
- Histidine metabolism: 6, 7
- Thiamine metabolism: 6, 5
- Nicotinate and nicotinamide metabolism: 6, 6
- Propanoate metabolism: 5, 7
- Cysteine and methionine metabolism: 5, 6
- Fructose and mannose metabolism: 5, 5
- Peptidoglycan biosynthesis: 5, 2
- Primary bile acid biosynthesis: 4, 1
- Atrazine degradation: 4, 2
- Retinol metabolism: 4, 3
- Glycerophospholipid metabolism: 4, 4
- Valine, leucine and isoleucine degradation: 4, 2
- Sphingolipid metabolism: 3, 3
- Tryptophan metabolism: 3, 1
- Arginine and proline metabolism: 3, 3
- Carbon fixation in photosynthetic organisms: 3, 4
- Chloroalkane and chloroalkene degradation: 3, 3
- Lysine biosynthesis: 3, 0
- Drug metabolism - cytochrome P450: 3, 2
- Glutathione metabolism: 3, 3
- Tyrosine metabolism: 3, 3
- D-Glutamine and D-glutamate metabolism: 3, 1
- Methane metabolism: 2, 2
- Vitamin B6 metabolism: 2, 1
- Taurine and hypotaurine metabolism: 2, 4
- Phenylalanine metabolism: 2, 2
- Fatty Acid Degradation: 2, 3
- Riboflavin metabolism: 2, 1
- Naphthalene degradation: 2, 2
- D-Alanine metabolism: 2, 3
- Carotenoid biosynthesis: 2, 2
- Glycerolipid metabolism: 2, 3
- Glycosphingolipid biosynthesis - ganglio series: 2, 3
- Benzoate degradation: 2, 2
- superpathway of chorismate metabolism: 2, 0
- Fatty acid biosynthesis: 2, 0
- S-adenosyl-L-methionine cycle I: 1, 1
- beta-Alanine metabolism: 1, 1
- poly(ribitol phosphate) wall teichoic acid biosynthesis I (B. subtilis): 1, 1
- fructan biosynthesis: 1, 1
- glycerol degradation I: 1, 2
- Clavulanic acid biosynthesis: 1, 1
- Synthesis and degradation of ketone bodies: 1, 1
- succinoglycan biosynthesis: 1, 1
- Lysine degradation: 1, 0
- Butanoate metabolism: 1, 1
- Streptomycin biosynthesis: 1, 1
- sophoraflavanone G biosynthesis: 1, 1
- glycerol degradation V: 1, 3
- superpathway of methylglyoxal degradation: 1, 1
- aerobic respiration I (cytochrome c): 1, 2
- dibenzothiophene desulfurization: 1, 1
- lactose degradation II: 1, 2
- Cyanoamino acid metabolism: 1, 1
- Metabolism of xenobiotics by cytochrome P450: 1, 2
- Drug metabolism - other enzymes: 1, 1
- C5-Branched dibasic acid metabolism: 1, 1
- sedoheptulose bisphosphate bypass: 1, 1
- Glyoxylate and dicarboxylate metabolism: 1, 2
- pentose phosphate pathway (oxidative branch) I: 1, 1
- superpathway of pentose and pentitol degradation: 1, 1
- (aminomethyl)phosphonate degradation: 1, 0
- L-isoleucine degradation I: 1, 0
- enterobacterial common antigen biosynthesis: 1, 0
- L-leucine degradation I: 1, 0

Biomass reaction GramPositiveBiomass auto biomass: 41.2914 ATP + 0.00793966 NAD + 0.00793966 NADP + 0.00793966 CoA + 0.00793966 FAD + 0.00793966 Pyridoxal phosphate + 0.00793966 S-Adenosyl-L-methionine + 0.261005 L-Glutamate + 0.00793966 Heme + 0.00793966 Mn2+ + 0.409331 Glycine + 0.00793966 Zn2+ + 0.267561 L-Alanine + 0.0424026 GTP + 0.323695 L-Lysine + 0.148326 L-Aspartate + 0.00793966 GSH + 0.00793966 Sulfate + 0.193398 L-Arginine + 0.0261242 CTP + 0.261005 L-Glutamine + 0.216753 L-Serine + 0.00793966 TPP + 0.00793966 Cu2+ + 0.113498 L-Methionine + 0.0282247 UTP + 0.00793966 Ca2+ + 0.0544956 L-Tryptophan + 0.176189 L-Phenylalanine + 41.257 H+ + 0.11104 L-Tyrosine + 0.056954 L-Cysteine + 0.00793966 Tetrahydrofolate + 0.00793966 Cl- + 0.34746 L-Leucine + 0.0175376 dATP + 0.00793966 Putrescine + 0.0819482 L-Histidine + 0.161028 L-Proline + 0.148326 L-Asparagine + 0.00793966 Co2+ + 0.307716 L-Valine + 0.186842 L-Threonine + 0.00793966 Calomide + 0.00793966 10-Formyltetrahydrofolate + 0.00793966 K+ + 0.00793966 Riboflavin + 0.00933997 dGTP + 0.00793966 Mg + 0.00793966 Spermidine + 0.270429 L-Isoleucine + 0.00793966 5-Methyltetrahydrofolate + 0.00933997 dCTP + 0.0175376 TTP + 0.00793966 Siroheme + 0.00180606 Bactoprenyl diphosphate + 0.00793966 Fe2+ + 0.00793966 fe3 + 0.00180606 tcam + 0.00793966 ACP + 0.00793966 2-Demethylmenaquinone 8 + 0.00793966 Menaquinone 8 + 0.00858713 phosphatidylethanolamine dioctadecanoyl + 0.00858713 Phosphatidylglycerol dioctadecanoyl + 0.00793966 Ubiquinone-8 + 0.00180606 Peptidoglycan polymer (n subunits) + 0.00180606 glycerol teichoic acid (n=45), linked, unsubstituted + 0.00180606 glycerol teichoic acid (n=45), linked, D-ala substituted + 0.00180606 glycerol teichoic acid (n=45), linked, glucose substituted + 0.00858713 Diisoheptadecanoylphosphatidylethanolamine + 0.00858713 Dianteisoheptadecanoylphosphatidylethanolamine + 0.00858713 Diisoheptadecanoylphosphatidylglycerol + 0.00858713 Dianteisoheptadecanoylphosphatidylglycerol + 0.00180606 Stearoyllipoteichoic acid (n=24), linked, unsubstituted + 0.00180606 Isoheptadecanoyllipoteichoic acid (n=24), linked, unsubstituted + 0.00180606 Anteisoheptadecanoyllipoteichoic acid (n=24), linked, unsubstituted + 0.00180606 Stearoyllipoteichoic acid (n=24), linked, glucose substituted + 0.00180606 Isoheptadecanoyllipoteichoic acid (n=24), linked, glucose substituted + 0.00180606 Anteisoheptadecanoyllipoteichoic acid (n=24), linked, glucose substituted + 0.00180606 Stearoyllipoteichoic acid (n=24), linked, N-acetyl-D-glucosamine + 0.00180606 Isoheptadecanoyllipoteichoic acid (n=24), linked, N-acetyl-D-glucosamine + 0.00180606 Anteisoheptadecanoyllipoteichoic acid (n=24), linked, N-acetyl-D-glucosamine + 0.00180606 Stearoyllipoteichoic acid (n=24), linked, D-alanine substituted + 0.00180606 Isoheptadecanoyllipoteichoic acid (n=24), linked, D-alanine substituted + 0.00180606 Anteisoheptadecanoyllipoteichoic acid (n=24), linked, D-alanine substituted + 0.00858713 Stearoylcardiolipin (B. subtilis) + 0.00858713 Isoheptadecanoylcardiolipin (B. subtilis) + 0.00858713 Anteisoheptadecanoylcardiolipin (B. subtilis) + Protein biosynthesis + DNA replication + RNA transcription => 45.354 H2O + 41.257 ADP + 41.2491 Phosphate + 0.184901 PPi + 0.00793966 Dimethylbenzimidazole + 0.00793966 Cobinamide + Biomass + 0.00793966 apo-ACP + 0.00722423 Peptidoglycan polymer (n-1 subunits)